Reactions with no subsystem in Thermoanaerobacterium thermosaccharolyticum DSM 571 (part 2 of 2)
Subsystem of KBase model GCF_000145615.1, a genome-scale metabolic model of Thermoanaerobacterium thermosaccharolyticum DSM 571. It holds 219 reactions and 160 genes.

99. 8-methyl-3-hydroxy-decanoyl-ACP hydro-lyase, EC 4.2.1.0
   8-methyl-3-hydroxy-decanoyl-ACP → H2O + 8-methyl-trans-dec-2-enoyl-ACP  (cytosol)

100. 8-methyl-trans-dec-2-enoyl-ACP:NAD+ oxidoreductase (A-specific), EC 1.3.1.0
   NADH + H+ + 8-methyl-trans-dec-2-enoyl-ACP → NAD + 8-methyl-decanoyl-ACP  (cytosol)

101. 8-methyl-decanoyl-ACP:malonyl-[acyl-carrier-protein] C-acyltransferase (decarboxylating), EC 2.3.1.0
   Malonyl-acyl-carrierprotein- + 8-methyl-decanoyl-ACP → CO2 + ACP + 10-methyl-3-oxo-dodecanoyl-ACP  (cytosol)
   Genes: fabF and TTHE_RS07425

102. 10-methyl-3-oxo-dodecanoyl-ACP:NADP+ oxidoreductase, EC 1.1.1.0
   NADPH + H+ + 10-methyl-3-oxo-dodecanoyl-ACP ⇌ NADP + 10-methyl-3-hydroxy-dodecanoyl-ACP  (cytosol)
   Genes: fabG and ymfI and TTHE_RS04950

103. 10-methyl-3-hydroxy-dodecanoyl-ACP hydro-lyase, EC 4.2.1.0
   10-methyl-3-hydroxy-dodecanoyl-ACP → H2O + 10-methyl-trans-dodec-2-enoyl-ACP  (cytosol)

104. 10-methyl-trans-dodec-2-enoyl-ACP:NAD+ oxidoreductase (A-specific), EC 1.3.1.0
   NADH + H+ + 10-methyl-trans-dodec-2-enoyl-ACP → NAD + 10-methyl-dodecanoyl-ACP  (cytosol)

105. 10-methyl-dodecanoyl-ACP:malonyl-[acyl-carrier-protein] C-acyltransferase (decarboxylating), EC 2.3.1.0
   Malonyl-acyl-carrierprotein- + 10-methyl-dodecanoyl-ACP → CO2 + ACP + 12-methyl-3-oxo-tetra-decanoyl-ACP  (cytosol)
   Genes: fabF and TTHE_RS07425

106. 12-methyl-3-oxo-tetra-decanoyl-ACP:NADP+ oxidoreductase, EC 1.1.1.0
   NADPH + H+ + 12-methyl-3-oxo-tetra-decanoyl-ACP ⇌ NADP + 12-methyl-3-hydroxy-tetra-decanoyl-ACP  (cytosol)
   Genes: fabG and ymfI and TTHE_RS04950

107. 12-methyl-3-hydroxy-tetra-decanoyl-ACP hydro-lyase, EC 4.2.1.0
   12-methyl-3-hydroxy-tetra-decanoyl-ACP → H2O + 12-methyl-trans-tetra-dec-2-enoyl-ACP  (cytosol)

108. 12-methyl-trans-tetra-dec-2-enoyl-ACP:NAD+ oxidoreductase (A-specific), EC 1.3.1.0
   NADH + H+ + 12-methyl-trans-tetra-dec-2-enoyl-ACP → NAD + 12-methyl-tetra-decanoyl-ACP  (cytosol)

109. 12-methyl-tetra-decanoyl-ACP:malonyl-[acyl-carrier-protein] C-acyltransferase (decarboxylating), EC 2.3.1.0
   Malonyl-acyl-carrierprotein- + 12-methyl-tetra-decanoyl-ACP → CO2 + ACP + 14-methyl-3-oxo-hexa-decanoyl-ACP  (cytosol)
   Genes: fabF and TTHE_RS07425

110. 14-methyl-3-oxo-hexa-decanoyl-ACP:NADP+ oxidoreductase, EC 1.1.1.0
   NADPH + H+ + 14-methyl-3-oxo-hexa-decanoyl-ACP ⇌ NADP + 14-methyl-3-hydroxy-hexa-decanoyl-ACP  (cytosol)
   Genes: fabG and ymfI and TTHE_RS04950

111. 14-methyl-3-hydroxy-hexa-decanoyl-ACP hydro-lyase, EC 4.2.1.0
   14-methyl-3-hydroxy-hexa-decanoyl-ACP → H2O + 14-methyl-trans-hexa-dec-2-enoyl-ACP  (cytosol)

112. 14-methyl-trans-hexa-dec-2-enoyl-ACP:NAD+ oxidoreductase (A-specific), EC 1.3.1.0
   NADH + H+ + 14-methyl-trans-hexa-dec-2-enoyl-ACP → NAD + 14-methyl-hexa-decanoyl-ACP  (cytosol)

113. DNA replication
   → DNA replication  (cytosol)
   Genes: dnaG and TTHE_RS05235 and ligA and holA and holB and TTHE_RS10575 and TTHE_RS03840 and TTHE_RS01290 and scpB and TTHE_RS07020 and pcrA and gyrA and dnaX and gyrB and priA and smc and TTHE_RS06655 and TTHE_RS13525 and topA and TTHE_RS13650 and TTHE_RS10200 and dnaN

114. aminopeptidase, EC 3.4.13.18
   H2O + gly-asp-L ⇌ Glycine + L-Aspartate  (cytosol)
   Genes: map or TTHE_RS06425 or iadA

115. Gly-Phe aminopeptidase, EC 3.4.11.2
   H2O + Gly-Phe ⇌ Glycine + L-Phenylalanine  (cytosol)
   Genes: map or TTHE_RS06425 or iadA

116. aminopeptidase, EC 3.4.13.18
   H2O + L-alanylglycine ⇌ Glycine + L-Alanine  (cytosol)
   Genes: map or TTHE_RS06425 or iadA

117. Gly-Try aminopeptidase, EC 3.4.11.2
   H2O + Gly-Tyr ⇌ Glycine + L-Tyrosine  (cytosol)
   Genes: map or TTHE_RS06425 or iadA

118. aminopeptidase, EC 3.4.13.18
   H2O + Gly-Gln ⇌ Glycine + L-Glutamine  (cytosol)
   Genes: map or TTHE_RS06425 or iadA

119. Gly-Cys aminopeptidase, EC 3.4.11.2
   H2O + Gly-Cys ⇌ Glycine + L-Cysteine  (cytosol)
   Genes: map or TTHE_RS06425 or iadA

120. methionyl aminopeptidase
   H2O + gly-glu-L ⇌ L-Glutamate + Glycine  (cytosol)
   Genes: map or TTHE_RS06425 or iadA

121. 10-Formyltetrahydrofolate:L-glutamate ligase (ADP-forming), EC 6.3.2.12, 6.3.2.17
   ATP + L-Glutamate + 10-Formyltetrahydrofolate → ADP + Phosphate + H+ + 10-Formyl-THF-L-glutamate  (cytosol)
   Genes: TTHE_RS05160

122. methionyl aminopeptidase
   H2O + ala-L-glu-L ⇌ L-Glutamate + L-Alanine  (cytosol)
   Genes: map or TTHE_RS06425 or iadA

123. 4-Hydroxy-L-glutamate:2-oxoglutarate aminotransferase, EC 2.6.1.23
   2-Oxoglutarate + 4-Hydroxy-L-glutamate ⇌ L-Glutamate + 4-Hydroxy-2-oxoglutarate  (cytosol)
   Genes: pdxR and TTHE_RS11460 and TTHE_RS06850

124. methionyl aminopeptidase
   H2O + ala-L-Thr-L ⇌ L-Alanine + L-Threonine  (cytosol)
   Genes: map or TTHE_RS06425 or iadA

125. aminopeptidase, EC 3.4.13.18
   H2O + Ala-Gln ⇌ L-Alanine + L-Glutamine  (cytosol)
   Genes: map or TTHE_RS06425 or iadA

126. aminopeptidase, EC 3.4.13.18
   H2O + ala-L-asp-L ⇌ L-Alanine + L-Aspartate  (cytosol)
   Genes: map or TTHE_RS06425 or iadA

127. aminopeptidase, EC 3.4.13.18
   H2O + Ala-His ⇌ L-Alanine + L-Histidine  (cytosol)
   Genes: map or TTHE_RS06425 or iadA

128. methionyl aminopeptidase
   H2O + H+ + met-L-ala-L ⇌ L-Alanine + L-Methionine  (cytosol)
   Genes: map or TTHE_RS06425 or iadA

129. aminopeptidase, EC 3.4.13.18
   H2O + Gly-Met ⇌ Glycine + L-Methionine  (cytosol)
   Genes: map or TTHE_RS06425 or iadA

130. Gly-Leu aminopeptidase, EC 3.4.11.2
   H2O + Gly-Leu ⇌ Glycine + L-Leucine  (cytosol)
   Genes: map or TTHE_RS06425 or iadA

131. methionyl aminopeptidase
   H2O + gly-asn-L ⇌ Glycine + L-Asparagine  (cytosol)
   Genes: map or TTHE_RS06425 or iadA

132. 4-methyl-pentanoyl-ACP:malonyl-[acyl-carrier-protein] C-acyltransferase (decarboxylating), EC 2.3.1.0
   Malonyl-acyl-carrierprotein- + 4-methyl-pentanoyl-ACP → CO2 + ACP + 6-methyl-3-oxo-heptanoyl-ACP  (cytosol)
   Genes: fabF and TTHE_RS07425

133. 6-methyl-3-oxo-heptanoyl-ACP:NADP+ oxidoreductase, EC 1.1.1.0
   NADPH + H+ + 6-methyl-3-oxo-heptanoyl-ACP ⇌ NADP + 6-methyl-3-hydroxy-heptanoyl-ACP  (cytosol)
   Genes: fabG and ymfI and TTHE_RS04950

134. NAD kinase (dTTP), EC 2.7.1.23
   NAD + TTP ⇌ NADP + H+ + dTDP  (cytosol)
   Genes: TTHE_RS06535

135. palmitoyl-lipoteichoic acid synthesis (n=24), linked, N-acetylglucosamine substituted, EC 2.7.8.-
   24 UDP-N-acetylglucosamine + Palmitoyllipoteichoic acid (n=24), linked, unsubstituted ⇌ 24 UDP + Palmitoyllipoteichoic acid (n=24), linked, N-acetyl-D-glucosamine  (cytosol)
   Genes: TTHE_RS12550 and TTHE_RS06575

136. methionyl aminopeptidase
   H2O + gly-pro-L → Glycine + L-Proline  (cytosol)
   Genes: map or TTHE_RS06425 or iadA

137. (S)-2-methylbutanoyl-CoA:oxygen 2,3-oxidoreductase, EC 1.3.99.2
   O2 + 2 2-Methylbutyryl-CoA → 2 H2O + 2 Tiglyl-CoA  (cytosol)
   Genes: TTHE_RS08250

138. FACOAL150(anteiso), EC 6.2.1.3
   ATP + CoA + fa4 → PPi + AMP + fa4coa  (cytosol)
   Genes: TTHE_RS08115 and TTHE_RS03235

139. 6-methyl-heptanoyl-ACP:malonyl-[acyl-carrier-protein] C-acyltransferase (decarboxylating), EC 2.3.1.0
   Malonyl-acyl-carrierprotein- + 6-methyl-heptanoyl-ACP → CO2 + ACP + 8-methyl-3-oxo-nonanoyl-ACP  (cytosol)
   Genes: fabF and TTHE_RS07425

140. 8-methyl-3-oxo-nonanoyl-ACP:NADP+ oxidoreductase, EC 1.1.1.0
   NADPH + H+ + 8-methyl-3-oxo-nonanoyl-ACP ⇌ NADP + 8-methyl-3-hydroxy-nonanoyl-ACP  (cytosol)
   Genes: fabG and ymfI and TTHE_RS04950

141. pyruvate ferredoxin oxidoreductase, EC 1.2.7.1
   CO2 + Acetyl-CoA + H+ + Reducedferredoxin ⇌ CoA + Pyruvate + Oxidizedferredoxin  (cytosol)
   Genes: nifJ and nifJ

142. 2-Acetolactate pyruvate-lyase (carboxylating), EC 2.2.1.6
   TPP + ALCTT ⇌ Pyruvate + 2-Hydroxyethyl-ThPP  (cytosol)
   Genes: ilvB and ilvN

143. (S)-2-Aceto-2-hydroxybutanoate pyruvate-lyase (carboxylating), EC 2.2.1.6
   2-Oxobutyrate + 2-Hydroxyethyl-ThPP ⇌ TPP + 2-Aceto-2-hydroxybutanoate  (cytosol)
   Genes: ilvB and ilvN

144. anteisopentadecanoyl-lipoteichoic acid synthesis (n=24), linked, N-acetylglucosamine substituted, EC 2.7.8.-
   24 UDP-N-acetylglucosamine + Anteisopentadecanoyllipoteichoic acid (n=24), linked, unsubstituted ⇌ 24 UDP + Anteisopentadecanoyllipoteichoic acid (n=24), linked, N-acetyl-D-glucosamine  (cytosol)
   Genes: TTHE_RS06575 and TTHE_RS12550

145. NCAIR synthetase and NCAIR mutase
   ATP + H2CO3 + AIR → ADP + Phosphate + H+ + 5'-Phosphoribosyl-4-carboxy-5-aminoimidazole  (cytosol)
   Genes: purE

146. 4-amino-5-hydroxymethyl-2-methylpyrimidine synthetase
   H2O + AIR ⇌ 0.5 O2 + Phosphate + H+ + Glycolaldehyde + Toxopyrimidine  (cytosol)
   Genes: thiC

147. Acetyl-CoA:carbon-dioxide ligase (ADP-forming), EC 6.4.1.2
   Acetyl-CoA + Carboxybiotin-carboxyl-carrier protein → Malonyl-CoA + Holo-[carboxylase]  (cytosol)
   Genes: TTHE_RS01825

148. guanylate kinase (GMP:dATP)
   H+ + dATP + GMP ⇌ GDP + dADP  (cytosol)
   Genes: gmk

149. Isomaltose 6-alpha-D-glucanohydrolase, EC 3.2.1.10
   H2O + Brachiose → 2 D-Glucose  (cytosol)
   Genes: TTHE_RS09540

150. D-glucose aldose-ketose-isomerase, EC 5.3.1.5
   D-Glucose ⇌ D-Fructose  (cytosol)
   Genes: xylA

151. ATP:D-fructose 6-phosphotransferase, EC 2.7.1.1, 2.7.1.4
   ATP + D-Fructose ⇌ ADP + H+ + D-fructose-6-phosphate  (cytosol)
   Genes: TTHE_RS09535

152. D-mannose-6-phosphate aldose-ketose-isomerase, EC 5.3.1.8
   D-mannose-6-phosphate ⇌ D-fructose-6-phosphate  (cytosol)
   Genes: manA

153. D-glucose-6-phosphate aldose-ketose-isomerase, EC 5.3.1.9
   D-glucose-6-phosphate ⇌ D-fructose-6-phosphate  (cytosol)
   Genes: TTHE_RS04180

154. beta-glucosidase (methyl-alpha-D-glucoside), EC 3.2.1.21
   H2O + alpha-Methyl-D-glucoside ⇌ D-Glucose + Methanol  (cytosol)
   Genes: TTHE_RS12360 and TTHE_RS09000 and TTHE_RS03300 and TTHE_RS03500

155. beta-glucosidase, EC 3.2.1.21
   H2O + beta-Methylglucoside ⇌ D-Glucose + Methanol  (cytosol)
   Genes: TTHE_RS12360 and TTHE_RS09000 and TTHE_RS03300 and TTHE_RS03500

156. RNA transcription
   → RNA transcription  (cytosol)
   Genes: rnpA and rpoB and rnc and TTHE_RS13290 and TTHE_RS13295 and rpoC and nusA and trmD and rpoD and TTHE_RS02290

157. alpha-N-arabinofuranosidase, EC 3.2.1.55
   2 H2O + Arabinan → 3 L-Arabinose  (cytosol)
   Genes: TTHE_RS03360 or TTHE_RS03315

158. aminopeptidase, EC 3.4.13.18
   H2O + Ala-Leu → L-Alanine + L-Leucine  (cytosol)
   Genes: map or TTHE_RS06425 or iadA

159. FACOAL170(anteiso), EC 6.2.1.3
   ATP + CoA + fa12 → PPi + AMP + fa12coa  (cytosol)
   Genes: TTHE_RS08115 and TTHE_RS03235

160. Protein biosynthesis
   → Protein biosynthesis  (cytosol)
   Genes: metG and gatB and rplI and gatA and rpsB and rpsD and pheS and rplV and rpsE and alaS and hisS and rpsR and rplB and rpmA and rpsO and rpsC and cysS and rplC and leuS and rpsM and aspS and serS and tilS and gatC and ileS and rplW and rplU and fmt and pheT and rpmJ and rplD and rpmH and rplR and rplN and TTHE_RS02210 and rpsF and rplM and rpsP and gltX and rplE and rplO and tyrS and argS and rpmC and trpS and rplQ and gltX and lysS and rplA and rpsH and rplJ and rpsQ and rpmF and rpsI and TTHE_RS05150 and rplT and asnS and rpsJ and rpmE and rplF and rpmB and rpsS and thrS and rpsD and rpmD and rpsU and rplS and rplP and rpsK and rpmI and rpsT and rpsL and rpsG and rplX and rplL

161. 12-methyl-tridecanoyl-ACP:malonyl-[acyl-carrier-protein] C-acyltransferase (decarboxylating), EC 2.3.1.0
   Malonyl-acyl-carrierprotein- + 12-methyl-tridecanoyl-ACP → CO2 + ACP + 14-methyl-3-oxo-pentadecanoyl-ACP  (cytosol)
   Genes: fabF and TTHE_RS07425

162. 14-methyl-3-oxo-pentadecanoyl-ACP:NADP+ oxidoreductase, EC 1.1.1.0
   NADPH + H+ + 14-methyl-3-oxo-pentadecanoyl-ACP ⇌ NADP + 14-methyl-3-hydroxy-pentadecanoyl-ACP  (cytosol)
   Genes: fabG and ymfI and TTHE_RS04950

163. Maltodextrin glucosidase (dextrin)
   5 H2O + Dextrin → 6 D-Glucose  (cytosol)
   Genes: TTHE_RS09540

164. 2-Acetolactate methylmutase, EC 5.4.99.3
   ALCTT ⇌ 2-Oxo-3-hydroxyisovalerate  (cytosol)
   Genes: ilvC

165. 3-Oxooctodecanoyl-ACP:malonyl-[acyl-carrier-protein] C-acyltransferase (decarboxylating), EC 2.3.1.0
   hexadecanoyl-acp + Malonyl-acyl-carrierprotein- → CO2 + ACP + 3-Oxooctodecanoyl-ACP  (cytosol)
   Genes: fabF and TTHE_RS07425

166. 3-Hydroxyoctodecanoyl-ACP:NADP+ oxidoreductase, EC 1.1.1.0
   NADPH + H+ + 3-Oxooctodecanoyl-ACP ⇌ NADP + 3-Hydroxyoctodecanoyl-ACP  (cytosol)
   Genes: fabG and ymfI and TTHE_RS04950

167. isopentadecanoyl-lipoteichoic acid synthesis (n=24), linked, N-acetylglucosamine substituted, EC 2.7.8.-
   24 UDP-N-acetylglucosamine + Isopentadecanoyllipoteichoic acid (n=24), linked, unsubstituted ⇌ 24 UDP + Isopentadecanoyllipoteichoic acid (n=24), linked, N-acetyl-D-glucosamine  (cytosol)
   Genes: TTHE_RS12550 and TTHE_RS06575

168. rxn04132
   H2O + 5-Hydroxyisourate → CO2 + H+ + (R)-Allantoin  (cytosol)

169. FACOAL140(ISO), EC 6.2.1.3
   ATP + CoA + fa1 → PPi + AMP + fa1coa  (cytosol)
   Genes: TTHE_RS08115 and TTHE_RS03235

170. glycerol-3-phosphate: acyl-coa acyltransferase (16:0), EC 2.3.1.15
   H+ + Glycerol-3-phosphate + Palmitoyl-CoA → CoA + 1-hexadecanoyl-sn-glycerol 3-phosphate  (cytosol)
   Genes: plsX and fapR and plsY

171. palmitoyl-1-acylglycerol-3-phosphate O-acyltransferase, EC 2.3.1.51
   Palmitoyl-CoA + 1-hexadecanoyl-sn-glycerol 3-phosphate → CoA + 1,2-dihexadecanoyl-sn-glycerol 3-phosphate  (cytosol)
   Genes: TTHE_RS02505 and TTHE_RS06755 and TTHE_RS10305

172. FACOAL170(ISO), EC 6.2.1.3
   ATP + CoA + fa11 → PPi + AMP + fa11coa  (cytosol)
   Genes: TTHE_RS08115 and TTHE_RS03235

173. FACOAL150(ISO), EC 6.2.1.3
   ATP + CoA + fa3 → PPi + AMP + fa3coa  (cytosol)
   Genes: TTHE_RS08115 and TTHE_RS03235

174. Dihydrolipoamide:NAD+ oxidoreductase, EC 1.8.1.4
   NAD + Dihydrolipoamide ⇌ NADH + H+ + Lipoamide  (cytosol)
   Genes: lpdA

175. isohexadecanoyl-lipoteichoic acid synthesis (n=24), linked, N-acetylglucosamine substituted, EC 2.7.8.-
   24 UDP-N-acetylglucosamine + Isohexadecanoyllipoteichoic acid (n=24), linked, unsubstituted ⇌ 24 UDP + Isohexadecanoyllipoteichoic acid (n=24), linked, N-acetyl-D-glucosamine  (cytosol)
   Genes: TTHE_RS12550 and TTHE_RS06575

176. 6-phospho-beta-D-glucosyl-(1->4)-D-glucose 6-phosphoglucohydrolase, EC 3.2.1.86
   H2O + cellobiose 6-phoshate → D-Glucose + D-glucose-6-phosphate  (cytosol)
   Genes: TTHE_RS11705

177. rxn04133
   H2O + 5-Hydroxyisourate → CO2 + H+ + Allantoin  (cytosol)

178. 8-methyl-nonanoyl-ACP:malonyl-[acyl-carrier-protein] C-acyltransferase (decarboxylating), EC 2.3.1.0
   Malonyl-acyl-carrierprotein- + 8-methyl-nonanoyl-ACP → CO2 + ACP + 10-methyl-3-oxo-undecanoyl-ACP  (cytosol)
   Genes: fabF and TTHE_RS07425

179. 10-methyl-3-oxo-undecanoyl-ACP:NADP+ oxidoreductase, EC 1.1.1.0
   NADPH + H+ + 10-methyl-3-oxo-undecanoyl-ACP ⇌ NADP + 10-methyl-3-hydroxy-undecanoyl-ACP  (cytosol)
   Genes: fabG and ymfI and TTHE_RS04950

180. hydrogen peroxide reductase (thioredoxin), EC 1.11.1.-
   H2O2 + trdrd → 2 H2O + trdox  (cytosol)
   Genes: trxA and trxA and TTHE_RS09845

181. myristoyl-lipoteichoic acid synthesis (n=24), linked, N-acetylglucosamine substituted, EC 2.7.8.-
   24 UDP-N-acetylglucosamine + Myristoyllipoteichoic acid (n=24), linked, unsubstituted ⇌ 24 UDP + Myristoyllipoteichoic acid (n=24), linked, N-acetyl-D-glucosamine  (cytosol)
   Genes: TTHE_RS12550 and TTHE_RS06575

182. 2-Methylpropanoyl-CoA:oxygen 2,3-oxidoreductase, EC 1.3.99.2
   O2 + 2 Isobutyryl-CoA → 2 H2O + 2 Methacrylyl-CoA  (cytosol)
   Genes: TTHE_RS08250

183. isotetradecanoyl-lipoteichoic acid synthesis (n=24), linked, N-acetylglucosamine substituted, EC 2.7.8.-
   24 UDP-N-acetylglucosamine + Isotetradecanoyllipoteichoic acid (n=24), linked, unsubstituted ⇌ 24 UDP + Isotetradecanoyllipoteichoic acid (n=24), linked, N-acetyl-D-glucosamine  (cytosol)
   Genes: TTHE_RS06575 and TTHE_RS12550

184. 10-methyl-undecanoyl-ACP:malonyl-[acyl-carrier-protein] C-acyltransferase (decarboxylating), EC 2.3.1.0
   Malonyl-acyl-carrierprotein- + 10-methyl-undecanoyl-ACP → CO2 + ACP + 12-methyl-3-oxo-tridecanoyl-ACP  (cytosol)
   Genes: fabF and TTHE_RS07425

185. 12-methyl-3-oxo-tridecanoyl-ACP:NADP+ oxidoreductase, EC 1.1.1.0
   NADPH + H+ + 12-methyl-3-oxo-tridecanoyl-ACP ⇌ NADP + 12-methyl-3-hydroxy-tridecanoyl-ACP  (cytosol)
   Genes: fabG and ymfI and TTHE_RS04950

186. 2-octaprenyl-6-methoxyphenol hydroxylase
   O2 + 2-Octaprenyl-6-methoxyphenol → H2O + 2-Octaprenyl-6-methoxy-1,4-benzoquinone  (cytosol)

187. rxn12008, EC 2.5.1.-
   Isopentenyldiphosphate + all-trans-Heptaprenyl diphosphate → PPi + H+ + Farnesylfarnesylgeraniol  (cytosol)

188. Adenosine 3',5'-bisphosphate 3'-phosphohydrolase, EC 3.1.3.7
   H2O + Adenosine 3-5-bisphosphate → Phosphate + AMP  (cytosol)

189. stearoyl-cardiolipin synthase
   2 Phosphatidylglycerol dioctadecanoyl → Glycerol + Stearoylcardiolipin (B. subtilis)  (cytosol)

190. anteisoheptadecanoyl-UDP-glucosyltransferase (monoglucosyl)
   UDP-glucose + 1,2-Dianteisoheptadecanoyl-sn-glycerol → UDP + Monoglucosyl-1,2 dianteisoheptadecanoylglycerol  (cytosol)

191. anteisoheptadecanoyl-UDP-glucosyltransferase (diglucosyl)
   UDP-glucose + Monoglucosyl-1,2 dianteisoheptadecanoylglycerol → UDP + Diglucosyl-1,2 dianteisoheptadecanoylglycerol  (cytosol)

192. anteisoheptadecanoyl-lipoteichoic acid synthesis (n=24), linked, unsubstituted, EC 2.7.8.12
   24 CDPglycerol + Diglucosyl-1,2 dianteisoheptadecanoylglycerol → 24 CMP + 24 H+ + Anteisoheptadecanoyllipoteichoic acid (n=24), linked, unsubstituted  (cytosol)

193. anteisoheptadecanoyl-lipoteichoic acid synthesis (n=24), linked, N-acetylglucosamine substituted, EC 2.7.8.-
   24 UDP-N-acetylglucosamine + Anteisoheptadecanoyllipoteichoic acid (n=24), linked, unsubstituted ⇌ 24 UDP + Anteisoheptadecanoyllipoteichoic acid (n=24), linked, N-acetyl-D-glucosamine  (cytosol)
   Genes: TTHE_RS06575 and TTHE_RS12550

194. anteisoheptadecanoyl-lipoteichoic acid synthesis (n=24), linked, glucose substituted, EC 2.4.1.52
   24 UDP-glucose + Anteisoheptadecanoyllipoteichoic acid (n=24), linked, unsubstituted → 24 UDP + Anteisoheptadecanoyllipoteichoic acid (n=24), linked, glucose substituted  (cytosol)

195. anteisoheptadecanoyl-lipoteichoic acid synthesis (n=24), unlinked, D-alanine substituted
   24 ATP + 24 D-Alanine + Anteisoheptadecanoyllipoteichoic acid (n=24), linked, unsubstituted → 24 PPi + 24 AMP + 48 H+ + Anteisoheptadecanoyllipoteichoic acid (n=24), linked, D-alanine substituted  (cytosol)

196. CDP-glycerol:poly(glycerophosphate) glycerophosphotransferase, EC 2.7.8.12
   45 CDPglycerol + N-Acetyl-beta-D-mannosaminyl-1,4-N-acetyl-D- glucosaminyldiphosphoundecaprenol → 45 CMP + 45 H+ + Prenol-45n teichoic acid  (cytosol)

197. D-alanine-poly(phosphoribitol) ligase, EC 6.1.1.13
   45 ATP + 45 D-Alanine + Prenol-45n teichoic acid → 45 PPi + 45 AMP + 90 H+ + Prenol-45n teichoic acid-alanine substituted  (cytosol)

198. Poly(glycerol-phosphate) alpha-glucosyltransferase, EC 2.4.1.52
   45 UDP-glucose + Prenol-45n teichoic acid → 45 UDP + Prenol-45n teichoic acid-glucose substituted  (cytosol)

199. 2-octaprenylphenol hydroxylase
   O2 + 2 2-Octaprenylphenol → 2 2-Octaprenyl-6-hydroxyphenol  (cytosol)

200. 4-hydroxy-benzyl-alcohol dehydrogenase
   NAD + 4-Hydroxy-benzylalcohol → NADH + H+ + p-Hydroxybenzaldehyde  (cytosol)

201. TECA4S
   H2O + 30 UDP-glucose + 30 UDP-N-acetyl-D-galactosamine → 30 UDP + 30 H+ + 30 UMP + tcam  (cytosol)

202. stearoyl-UDP-glucosyltransferase (monoglucosyl)
   UDP-glucose + 1,2-Diacyl-sn-glycerol dioctadecanoyl → UDP + Monoglucosyl-1,2 distearoylglycerol  (cytosol)

203. stearoyl-UDP-glucosyltransferase (diglucosyl)
   UDP-glucose + Monoglucosyl-1,2 distearoylglycerol → UDP + Diglucosyl-1,2 distearoylglycerol  (cytosol)

204. stearoyl-lipoteichoic acid synthesis (n=24), linked, unsubstituted, EC 2.7.8.12
   24 CDPglycerol + Diglucosyl-1,2 distearoylglycerol → 24 CMP + 24 H+ + Stearoyllipoteichoic acid (n=24), linked, unsubstituted  (cytosol)

205. stearoyl-lipoteichoic acid synthesis (n=24), linked, N-acetylglucosamine substituted, EC 2.7.8.-
   24 UDP-N-acetylglucosamine + Stearoyllipoteichoic acid (n=24), linked, unsubstituted ⇌ 24 UDP + Stearoyllipoteichoic acid (n=24), linked, N-acetyl-D-glucosamine  (cytosol)
   Genes: TTHE_RS12550 and TTHE_RS06575

206. stearoyl-lipoteichoic acid synthesis (n=24), unlinked, D-alanine substituted
   24 ATP + 24 D-Alanine + Stearoyllipoteichoic acid (n=24), linked, unsubstituted → 24 PPi + 24 AMP + 48 H+ + Stearoyllipoteichoic acid (n=24), linked, D-alanine substituted  (cytosol)

207. stearoyl-lipoteichoic acid synthesis (n=24), linked, glucose substituted, EC 2.4.1.52
   24 UDP-glucose + Stearoyllipoteichoic acid (n=24), linked, unsubstituted → 24 UDP + Stearoyllipoteichoic acid (n=24), linked, glucose substituted  (cytosol)

208. menaquinone biosynthesis protein-related, EC 2.5.1.64, 4.1.1.71, 4.1.3.-
   2-Oxoglutarate + H+ + Isochorismate → CO2 + Pyruvate + SHCHC  (cytosol)

209. sulphite reductase, EC 1.8.7.1
   6 H+ + Sulfite + 3 Reducedferredoxin → 3 H2O + H2S + 3 Oxidizedferredoxin  (cytosol)

210. citrate oxaloacetate-lyase (forming acetate from the pro-S carboxymethyl group of citrate), EC 4.1.3.6
   Acetate + Oxaloacetate → Citrate  (cytosol)

211. citrate hydroxymutase, EC 4.2.1.3
   Citrate ⇌ Isocitrate  (cytosol)
   Genes: TTHE_RS11120

212. S-Adenosyl-L-methionine hydrolase, EC 3.3.1.2
   H+ + 5-Methylthioadenosine + L-Homoserine → H2O + S-Adenosyl-L-methionine  (cytosol)

213. isoheptadecanoyl-UDP-glucosyltransferase (monoglucosyl)
   UDP-glucose + 1,2-Diisoheptadecanoyl-sn-glycerol → UDP + Monoglucosyl-1,2 diisoheptadecanoylglycerol  (cytosol)

214. isoheptadecanoyl-UDP-glucosyltransferase (diglucosyl)
   UDP-glucose + Monoglucosyl-1,2 diisoheptadecanoylglycerol → UDP + Diglucosyl-1,2 diisoheptadecanoylglycerol  (cytosol)

215. isoheptadecanoyl-lipoteichoic acid synthesis (n=24), linked, unsubstituted, EC 2.7.8.12
   24 CDPglycerol + Diglucosyl-1,2 diisoheptadecanoylglycerol → 24 CMP + 24 H+ + Isoheptadecanoyllipoteichoic acid (n=24), linked, unsubstituted  (cytosol)

216. isoheptadecanoyl-lipoteichoic acid synthesis (n=24), linked, N-acetylglucosamine substituted, EC 2.7.8.-
   24 UDP-N-acetylglucosamine + Isoheptadecanoyllipoteichoic acid (n=24), linked, unsubstituted ⇌ 24 UDP + Isoheptadecanoyllipoteichoic acid (n=24), linked, N-acetyl-D-glucosamine  (cytosol)
   Genes: TTHE_RS06575 and TTHE_RS12550

217. isoheptadecanoyl-lipoteichoic acid synthesis (n=24), linked, glucose substituted, EC 2.4.1.52
   24 UDP-glucose + Isoheptadecanoyllipoteichoic acid (n=24), linked, unsubstituted → 24 UDP + Isoheptadecanoyllipoteichoic acid (n=24), linked, glucose substituted  (cytosol)

218. isoheptadecanoyl-lipoteichoic acid synthesis (n=24), unlinked, D-alanine substituted
   24 ATP + 24 D-Alanine + Isoheptadecanoyllipoteichoic acid (n=24), linked, unsubstituted → 24 PPi + 24 AMP + 48 H+ + Isoheptadecanoyllipoteichoic acid (n=24), linked, D-alanine substituted  (cytosol)

219. alpha-D-Glucose-1-phosphate:alpha-D-glucose-1-phosphate 4-alpha-D-glucosyltransferase (dephosphorylating), EC 2.4.1.139
   2 Phosphate + Maltose → H2O + 2 Glucose-1-phosphate  (cytosol)